reductive acetyl coenzyme A pathway I (homoacetogenic bacteria) in an organism or community that the file does not name
Subsystem of Mada85 (Talon-Jost/SynCom), a genome-scale metabolic model of an organism or community that the file does not name. It holds 4 reactions and 3 genes.

reaction | equation | compartment | EC | gene rule | PMID
rxn00103_c0: Formate:NADP+ oxidoreductase | NADP + Formate => CO2 + NADPH | cytosol | 1.17.1.10 | gnl_DSMZ_unitig_0_quiver_consensus_2229680_2231836 | -
rxn00690_c0: Formate:tetrahydrofolate ligase (ADP-forming) | ATP + Formate + Tetrahydrofolate => Phosphate + ADP + 10-Formyltetrahydrofolate | cytosol | 6.3.4.3 | - | -
rxn01211_c0: 5,10-Methenyltetrahydrofolate 5-hydrolase(decyclizing) | H2O + 5-10-Methenyltetrahydrofolate <=> H+ + 10-Formyltetrahydrofolate | cytosol | 3.5.4.9 | gnl_DSMZ_unitig_0_quiver_consensus_2479884_2479054 | -
rxn00907_c0: 5,10-methylenetetrahydrofolate:NADP+ oxidoreductase | NADP + 5-10-Methylenetetrahydrofolate <=> NADPH + 5-10-Methenyltetrahydrofolate | cytosol | 1.5.1.5 | gnl_DSMZ_unitig_0_quiver_consensus_2479890_2479057 | -

Genes: gnl_DSMZ_unitig_0_quiver_consensus_2229680_2231836, gnl_DSMZ_unitig_0_quiver_consensus_2479890_2479057, gnl_DSMZ_unitig_0_quiver_consensus_2479884_2479054